One subsystem of Lactobacillus plantarum strain 1 (Tjmoutinho/Lactobacillus), a genome-scale metabolic model of Lactiplantibacillus plantarum: 7 reactions and 4 genes.
The model file names no subsystems; reactions are grouped by the subsystem or pathway that their identifiers have in BiGG, VMH, KEGG or MetaCyc, so a group may be only a fragment of its pathway.

1. D-erythrose 4-phosphate:NAD+ oxidoreductase, EC 1.2.1.72
   H2O + NAD + D-Erythrose4-phosphate → NADH + 2 H+ + 4-Phosphoerythronate  (cytosol)
   Genes: 1590_._271_._peg_._802

2. ATP:pyridoxal 5'-phosphotransferase, EC 2.7.1.35
   ATP + Pyridoxal ⇌ ADP + Pyridoxal phosphate + H+  (cytosol)
   Genes: 1590_._271_._peg_._580

3. O-Phospho-4-hydroxy-L-threonine phospho-lyase (adding water), EC 4.2.3.1
   H2O + 4-(Phosphonooxy)-threonine → Phosphate + 4-Hydroxy-L-threonine  (cytosol)
   Genes: 1590_._271_._peg_._2508

4. ATP:pyridoxine 5'-phosphotransferase, EC 2.7.1.-, 2.7.1.35
   ATP + Pyridoxol ⇌ ADP + H+ + Pyridoxine phosphate  (cytosol)
   Genes: 1590_._271_._peg_._580

5. ATP:pyridoxal 5'-phosphotransferase, EC 2.7.1.35
   ATP + PM ⇌ ADP + H+ + Pyridoxamine phosphate  (cytosol)
   Genes: 1590_._271_._peg_._580

6. O-Phospho-4-hydroxy-L-threonine:2-oxoglutarate aminotransferase, EC 2.6.1.52
   2-Oxoglutarate + 4-(Phosphonooxy)-threonine ⇌ L-Glutamate + 2-Oxo-3-hydroxy-4-phosphobutanoate  (cytosol)
   Genes: 1590_._271_._peg_._253

7. Pyridoxal 5-phosphate synthase
   L-Glutamine + Glyceraldehyde3-phosphate + D-Ribulose5-phosphate → 3 H2O + Phosphate + Pyridoxal phosphate + L-Glutamate + H+  (cytosol)

Genes: 1590_._271_._peg_._802, 1590_._271_._peg_._580, 1590_._271_._peg_._2508, 1590_._271_._peg_._253

Subsystem: Vitamin B6 metabolism